Sulfur metabolism in Desulfotomaculum ruminis (strain ATCC 23193 / DSM 2154 / NCIB 8452 / DL)
Subsystem of Path2Models BMID000000140903, a genome-scale metabolic model of Desulfotomaculum ruminis (strain ATCC 23193 / DSM 2154 / NCIB 8452 / DL). It holds 11 reactions and 23 genes.
The model assigns no subsystems; reactions are grouped by the KEGG pathway of their KEGG reaction, so a group may be only a fragment of its pathway. Arrows are two-way because the pipeline did not curate directions.

1. ATP:adenylylsulfate 3'-phosphotransferase, EC 2.7.1.25
   H(+) + 3'-phosphoadenosine-5'-phosphosulfate + ADP <-> adenosine 5'-phosphosulfate + ATP  (intracellular)
   Genes: Desru_1118 or MetaCyc_GCNL_1334_MONOMER

2. ATP:sulfate adenylyltransferase, EC 2.7.7.4
   H(+) + ATP + sulfate <-> diphosphate(3-) + adenosine 5'-phosphosulfate  (intracellular)
   Genes: Desru_3378 or MetaCyc_GCNL_3627_MONOMER

3. AMP,sulfite:acceptor oxidoreductase (adenosine-5'-phosphosulfate-forming), EC 1.8.99.2
   H(+) + AMP + HSO(3)(-) + FAD <-> adenosine 5'-phosphosulfate + FADH2  (intracellular)
   Genes: Desru_0816 or Desru_0817 or Desru_3376 or Desru_3377

4. 3'-Phospho-5'-adenylyl sulfate 3'-phosphohydrolase, EC 3.1.3.7
   H2O + 3'-phosphoadenosine-5'-phosphosulfate <-> adenosine 5'-phosphosulfate + phosphate  (intracellular)
   Genes: Desru_1118

5. ADP:sulfate adenylyltransferase, EC 2.7.7.5
   H(+) + sulfate + ADP <-> adenosine 5'-phosphosulfate + phosphate  (intracellular)
   Genes: Desru_3378

6. Adenylylsulfate sulfohydrolase, EC 3.6.2.1
   H2O + adenosine 5'-phosphosulfate <-> 2 H(+) + AMP + sulfate  (intracellular)
   Genes: Desru_3378

7. O3-acetyl-L-serine:hydrogen-sulfide 2-amino-2-carboxyethyltransferase, EC 2.5.1.47, 2.5.1.49, 2.5.1.65, 4.2.99.8
   acetate + L-cysteine zwitterion <-> O-acetyl-L-serine zwitterion + hydrogen sulfide  (intracellular)
   Genes: Desru_0448 or Desru_0759 or Desru_2656 or MetaCyc_GCNL_967_MONOMER or MetaCyc_GCNL_2060_MONOMER

8. acetyl-CoA:L-serine O-acetyltransferase, EC 2.3.1.30
   CoA + O-acetyl-L-serine zwitterion <-> acetyl-CoA(4-) + L-serine  (intracellular)
   Genes: Desru_0274 or MetaCyc_GCNL_469_MONOMER

9. hydrogen-sulfide:acceptor oxidoreductase, EC 1.8.99.1
   3 H2O + hydrogen sulfide + an oxidized electron acceptor <-> 6 H(+) + AH2 + HSO(3)(-)  (intracellular)
   Genes: MetaCyc_GCNL_585_MONOMER or MetaCyc_GCNL_3982_MONOMER

10. Trithionate: (acceptor) oxidoreductase, EC 1.8.99.3
   (O(3)S.S.SO(3))(2-) + H2O + 2 H2O + an oxidized electron acceptor <-> AH2 + 3 HSO(3)(-)  (intracellular)
   Genes: MetaCyc_GCNL_585_MONOMER or MetaCyc_GCNL_3982_MONOMER or MetaCyc_GCNL_586_MONOMER or MetaCyc_GCNL_587_MONOMER or MetaCyc_GCNL_3983_MONOMER or MetaCyc_GCNL_3984_MONOMER or MetaCyc_GCNL_3994_MONOMER

11. Succinyl-CoA:L-homoserine O-succinyltransferase, EC 2.3.1.46
   CoA + O-succinyl-L-homoserinate(1-) <-> L-homoserine zwitterion + succinyl-CoA(5-)  (intracellular)
   Genes: Desru_1830